Lactobacillus coleohominis DSM 14060 (Tjmoutinho/Lactobacillus): Starch and sucrose metabolism
Organism: Limosilactobacillus coleohominis DSM 14060
9 reactions and 17 genes.
The model file names no subsystems; reactions are grouped by the subsystem or pathway that their identifiers have in BiGG, VMH, KEGG or MetaCyc, so a group may be only a fragment of its pathway.

reaction | equation | compartment | EC | gene rule | PMID
maltose glucohydrolase | H2O + Maltose => 2 D-Glucose | cytosol | 3.2.1.20 | 887896_._3_._peg_._2488 or 887896_._3_._peg_._2619 or 887896_._3_._peg_._519 or 887896_._3_._peg_._941 or 887896_._3_._peg_._965 | -
alpha,alpha-Trehalose:orthophosphate beta-D-glucosyltransferase | Phosphate + TRHL <=> D-Glucose + beta-D-Glucose 1-phosphate | cytosol | 2.4.1.64 | 887896_._3_._peg_._1074 or 887896_._3_._peg_._1075 or 887896_._3_._peg_._1103 | -
Maltose:phosphate 1-beta-D-glucosyltransferase | Phosphate + Maltose <=> D-Glucose + beta-D-Glucose 1-phosphate | cytosol | 2.4.1.8 | 887896_._3_._peg_._1074 or 887896_._3_._peg_._1075 or 887896_._3_._peg_._1103 | -
alpha,alpha-Trehalose-6-phosphate phosphoglucohydrolase | H2O + Trehalose 6-phosphate <=> D-Glucose + D-glucose-6-phosphate | cytosol | 3.2.1.122, 3.2.1.93 | 887896_._3_._peg_._1298 or 887896_._3_._peg_._1299 or 887896_._3_._peg_._2209 | -
alpha,alpha-Trehalose glucohydrolase | H2O + TRHL <=> 2 D-Glucose | cytosol | 3.2.1.28 | 887896_._3_._peg_._302 | -
beta-D-Glucose 1-phosphate 1,6-phosphomutase | beta-D-Glucose 1-phosphate <=> beta-D-Glucose 6-phosphate | cytosol | 5.4.2.6 | 887896_._3_._peg_._1076 or 887896_._3_._peg_._1076 | -
cellobiose glucohydrolase | H2O + CELB => 2 beta-D-Glucose | cytosol | 3.2.1.21 | 887896_._3_._peg_._1377 or 887896_._3_._peg_._1378 or 887896_._3_._peg_._516 | -
cellobiose glucohydrolase | H2O + CELB => 2 D-Glucose | cytosol | 3.2.1.21, 3.2.1.74 | 887896_._3_._peg_._1377 or 887896_._3_._peg_._1378 or 887896_._3_._peg_._516 | -
sucrose:phosphate alpha-D-glucosyltransferase | Phosphate + Sucrose <=> D-Fructose + Glucose-1-phosphate | cytosol | 2.4.1.7 | 887896_._3_._peg_._2273 | -